Generic genome-scale metabolic model of Homo sapiens (QuantitativeBiology/ai-hackathon-humangem): Pyrimidine metabolism
Organism: Homo sapiens
76 reactions and 63 genes.

reaction | equation | compartment | EC | gene rule | PMID
MAR02120: 2-Deoxyguanosine 5-Triphosphate Pyrophosphohydrolase | dGTP + H2O → dGMP + H+ + PPi | extracellular | 3.6.1.9 | ITPA | 15652174, 16752921, 17095758
MAR02125: DTTP Nucleotidohydrolase | dTTP + H2O ⇌ dTDP + H+ + Pi | extracellular | 3.6.1.39 | ENTPD1 or ENTPD3 or ENTPD8 | 1320895, 6097526, 6297538
MAR02124: DTDP Diphosphohydrolase | dTDP + H2O ⇌ dTMP + H+ + Pi | extracellular | 3.6.1.5 | ENTPD1 or ENTPD3 or ENTPD8 | 15652174, 16752921, 17095758
MAR03793: (R)-3-Amino-2-methylpropanoate:pyruvate aminotransferase | 2-methyl-3-oxopropanoate + alanine ⇌ D-3-amino-isobutanoate + pyruvate | mitochondria | 2.6.1.40 | AGXT2 | 5773299
MAR03931: NADPH:oxidized-thioredoxin oxidoreductase | H+ + NADPH + oxidized thioredoxin → NADP+ + thioredoxin | cytosol | 1.8.1.9 | TXNRD3 or TXNRD1 | 10462449, 11060283, 15110392
MAR04008: ATP:UMP phosphotransferase | ADP + UDP ⇌ ATP + UMP | cytosol | 2.7.4.14, 2.7.4.4 | CMPK1 | 10462544, 11912132, 132087, 7581800, 8867780
MAR03970: uridine 5'-monophosphate phosphohydrolase | H2O + UMP → Pi + uridine | cytosol | 3.1.3.5 | NT5C2 or NT5C1A or NT5C3A or NT5C or NT5E or NT5C3B or NT5C1B or NT5M | -
MAR03969: uridine/cytidine kinase (ITP) | ITP + uridine → H+ + IDP + UMP | cytosol | 2.7.1.48 | UCK1 or UCK2 | -
MAR04579: uridine:phosphate alpha-D-ribosyltransferase | Pi + uridine ⇌ ribose-1-phosphate + uracil | cytosol | 2.4.2.3 | UPP2 or UPP1 | 8339277
MAR04343: UMP:diphosphate phospho-alpha-D-ribosyltransferase | PRPP + uracil → PPi + UMP | cytosol | 2.4.2.9 | UPRT | -
MAR04345: 5,6-Dihydrouracil:NADP+ oxidoreductase | 5,6-Dihydrouracil + NADP+ ⇌ H+ + NADPH + uracil | cytosol | 1.3.1.2 | DPYD | 15450176, 8429016
MAR07744: uracil hydro-lyase (adding D-ribose 5-phosphate | H2O + pseudouridine-5-phosphate ⇌ ribose-5-phosphate + uracil | cytosol | 4.2.1.70 | RPUSD4 | -
MAR05299: ATP:uridine 5'-phosphotransferase | ATP + uridine → ADP + H+ + UMP | cytosol | 2.7.1.48 | UCK1 or UCK2 or UCKL1 | 11306702, 9923963
MAR05352: uridine/cytidine kinase (dUTP) | dUTP + uridine → dUDP + H+ + UMP | cytosol | 2.7.1.48 | UCK1 or UCK2 or UCKL1 | 11306702, 11494055, 64250, 9923963
MAR04673: ATP:dUDP phosphotransferase | ADP + dUTP ⇌ ATP + dUDP | cytosol | 2.7.4.6 | NME3 or NME4 or NME7 or NME6 or NME1 or NME2 | 132087
MAR04030: ATP:CDP phosphotransferase | ADP + CTP ⇌ ATP + CDP | mitochondria | 2.7.4.6 | NME3 or NME4 or NME6 or NME1 or NME2 | 132087
MAR04034: HCO3-:L-glutamine amido-ligase (ADP-forming, carbamate-phosphorylating) | 2 ATP + glutamine + H2O + HCO3- → 2 ADP + carbamoyl-phosphate + glutamate + 2 H+ + Pi | cytosol | 6.3.5.5 | CAD | 2472341, 29209, 8089153
MAR04050: carbamoyl-phosphate:L-aspartate carbamoyltransferase | H+ + N-carbamoyl-L-aspartate + Pi ⇌ aspartate + carbamoyl-phosphate | cytosol | 2.1.3.2 | CAD | 13319326, 29209
MAR04059: UDP phosphohydrolase | H2O + UDP → H+ + Pi + UMP | endoplasmic reticulum | 3.6.1.5, 3.6.1.6 | ENTPD2 or ENTPD1 or ENTPD3 or CANT1 or ENTPD5 or ENTPD8 or ENTPD4 or ENTPD6 | 10858452
MAR04060: UDP phosphohydrolase | H2O + UDP → H+ + Pi + UMP | extracellular | 3.6.1.5, 3.6.1.6 | ENTPD2 or ENTPD1 or ENTPD3 or CANT1 or ENTPD5 or ENTPD8 or ENTPD4 or ENTPD6 | 10858452
MAR04127: UDP-glucose glucophosphohydrolase | H2O + UDP-glucose → glucose-1-phosphate + 2 H+ + UMP | cytosol | 3.6.1.8, 3.6.1.9, 3.6.1.45 | NUDT14 or ENPP1 | 11579996, 11946484, 12429023, 12846830, 1315502, 2822037, 2848456, 3001038, 4403504, 7532398, 7860751, 8001561
MAR04177: cytidine-5'-monophosphate phosphohydrolase | CMP + H2O → cytidine + Pi | cytosol | 3.1.3.5 | ACP3 or NT5C2 or NT5C1A or NT5C3A or NT5E or NT5C3B or NT5C1B | 7479738
MAR04182: GTP:cytidine 5'-phosphotransferase | cytidine + GTP → CMP + GDP + H+ | cytosol | 2.7.1.- | - | -
MAR04580: Cytidine aminohydrolase | cytidine + H2O → NH3 + uridine | cytosol | 3.5.4.5 | AICDA or CDA or APOBEC4 | 17066440, 17560270, 17640070, 17672864, 18306229
MAR04676: uridine/cytidine kinase (cytidine) | cytidine + dUTP → CMP + dUDP + H+ | cytosol | 2.7.1.48 | UCK2 or UCKL1 | 11306702, 9923963
MAR04179: cytidine-5'-monophosphate phosphohydrolase | CMP + H2O → cytidine + Pi | extracellular | 3.1.3.5 | ACP3 or NT5C2 or NT5C1A or NT5C3A or NT5E or NT5C3B or RBAK or NT5C1B | 7479738
MAR04192: CTP phosphohydrolase | CTP + H2O → CDP + H+ + Pi | extracellular | 3.6.1.5 | ENTPD1 or ENTPD3 or ENTPD8 | 15652174, 16752921, 17095758
MAR04183: CDP phosphohydrolase | CDP + H2O → CMP + H+ + Pi | extracellular | 3.6.1.5 | ENTPD1 or ENTPD3 or ENTPD8 | 15652174, 16752921, 17095758
MAR04210: UTP:pyruvate 2-O-phosphotransferase | H+ + PEP + UDP → pyruvate + UTP | cytosol | 2.7.1.40 | PKM or PKLR | 1009117, 7154942
MAR06627: pyruvate kinase (dTDP) | dTDP + H+ + PEP ⇌ dTTP + pyruvate | cytosol | 2.7.1.40 | PKM or PKLR | 8967971, 10585400
MAR04635: ATP:dTDP phosphotransferase | ADP + dTTP ⇌ ATP + dTDP | cytosol | 2.7.4.6 | NME3 or NME4 or NME7 or NME6 or NME1 or NME2 | 132087
MAR04637: ATP:dTMP phosphotransferase | ADP + dTDP ⇌ ATP + dTMP | cytosol | 2.7.4.12, 2.7.4.9 | DTYMK | 8845311
MAR04056: thymidylate 5'-phosphohydrolase | dTMP + H2O → Pi + thymidine | cytosol | 3.1.3.5, 3.1.3.35 | ACP3 or NT5C2 or NT5C1A or NT5C3A or NT5C or NT5E or NT5C3B or RBAK or NT5C1B or NT5M | 14235544, 15262124, 15990964
MAR04485: thymidine:phosphate deoxy-alpha-D-ribosyltransferase | 2-deoxy-D-ribose-1-phosphate + thymine ⇌ Pi + thymidine | cytosol | 2.4.2.1, 2.4.2.4 | TYMP | 15262124, 15990964
MAR06614: nucleoside-diphosphate kinase (dADP) | dADP + dTTP ⇌ dATP + dTDP | cytosol | 2.7.4.6 | NME3 or NME4 or NME7 or NME6 or NME1 or NME2 | 3026468
MAR04006: ATP:UDP phosphotransferase | ADP + UTP ⇌ ATP + UDP | cytosol | 2.7.4.6 | NME3 or NME4 or NME6 or NME1 or NME2 | 132087
MAR04032: UTP:ammonia ligase (ADP-forming) | ATP + NH3 + UTP → ADP + CTP + H+ + Pi | cytosol | 6.3.4.2 | CTPS2 or CTPS1 | 10064135, 7695960, 8365402, 932036
MAR04028: ATP:CDP phosphotransferase | ADP + CTP ⇌ ATP + CDP | cytosol | 2.7.4.6 | NME3 or NME4 or NME6 or NME1 or NME2 | 132087
MAR04194: UTP:L-glutamine amido-ligase (ADP-forming) | ATP + glutamine + H2O + UTP → ADP + CTP + glutamate + 2 H+ + Pi | cytosol | 6.3.4.2 | CTPS2 or CTPS1 | 16820675, 932036
MAR04211: uridine triphosphate pyrophosphohydrolase | H2O + UTP → H+ + PPi + UMP | extracellular | 3.6.1.9 | - | 15652174, 16752921, 17095758
MAR04346: 5,6-Dihydrouracil amidohydrolase | 5,6-Dihydrouracil + H2O → 3-ureidopropionate + H+ | cytosol | 3.5.2.2 | DPYS | 2827580
MAR04470: 5,6-dihydrothymine:NAD+ oxidoreductase | H+ + NADH + thymine → dihydrothymine + NAD+ | cytosol | 1.3.1.2 | DPYD | 1260500, 8615641
MAR04736: (R)-5,6-dihydrothymine amidohydrolase | dihydrothymine + H2O → 3-ureidoisobutyrate + H+ | cytosol | 3.5.2.2 | DPYS | 17065093
MAR04819: (R)-3-ureidoisobutyrate amidohydrolase | 3-ureidoisobutyrate + H+ + H2O → CO2 + D-3-amino-isobutanoate + NH3 | cytosol | 3.5.1.6 | UPB1 | 10542323, 3678231, 11508704, 5773299
MAR04471: 5,6-dihydrothymine:NAD+ oxidoreductase | H+ + NADH + thymine → dihydrothymine + NAD+ | mitochondria | 1.3.1.2 | DPYD | 1260500, 8615641
MAR04472: 5,6-Dihydrothymine:NADP+ oxidoreductase | H+ + NADPH + thymine → dihydrothymine + NADP+ | cytosol | 1.3.1.2 | DPYD | 15450176
MAR04575: (S)-dihydroorotate:NAD+ oxidoreductase | (S)-dihydroorotate + FMN ⇌ orotate + FMNH2 | cytosol | 1.3.5.2, 1.3.1.14 | DHODH | 184741, 199900, 216313, 2540819, 3733756, 6186531, 7196415, 8925840, 9179295
MAR04577: Orotidine-5'-phosphate:diphosphate phospho-alpha-D-ribosyl-transferase | orotate + PRPP → orotidine-5-phosphate + PPi | cytosol | 2.4.2.10 | UMPS | 6338005
MAR04036: orotidine-5'-phosphate carboxy-lyase (UMP-forming) | H+ + orotidine-5-phosphate → CO2 + UMP | cytosol | 4.1.1.23 | UMPS | 856170, 8631878, 9042911
MAR04608: (S)-dihydroorotate amidohydrolase | (S)-dihydroorotate + H2O ⇌ H+ + N-carbamoyl-L-aspartate | cytosol | 3.5.2.3 | CAD | 2903106, 4831620
MAR04670: ATP:dCDP phosphotransferase | ADP + dCTP ⇌ ATP + dCDP | cytosol | 2.7.4.6 | NME3 or NME4 or NME7 or NME6 or NME1 or NME2 | 11768308, 2546816, 2832402
MAR04512: ATP:dCMP phosphotransferase | ADP + dCDP ⇌ ATP + dCMP | cytosol | 2.7.4.14 | CMPK1 | 10462544, 11912132
MAR04510: 2'-deoxycytidine 5'-monophosphate phosphohydrolase | dCMP + H2O → deoxycytidine + Pi | cytosol | 3.1.3.5 | ACP3 or NT5C2 or NT5C1A or NT5C3A or NT5C or NT5E or NT5C3B or RBAK or NT5C1B | 11690631, 17405878, 6284244, 7999131
MAR04513: ATP:deoxycitidine 5'-phosphotransferase | ATP + deoxycytidine → ADP + dCMP + H+ | cytosol | 2.7.1.74 | DCK | 12036920, 1657002, 213049, 8399394, 9342341, 9593124
MAR04514: deoxycytidine aminohydrolase | deoxycytidine + H2O → deoxyuridine + NH3 | cytosol | 3.5.4.5 | AICDA or CDA | -
MAR06623: thymidine kinase (deoxyuridine) | deoxyuridine + dGTP → dGDP + dUMP + H+ | cytosol | 2.7.1.21 | - | 11812127
MAR04642: 2'-deoxyuridine 5'-monophosphate phosphohydrolase | dUMP + H2O → deoxyuridine + Pi | cytosol | 3.1.3.- | NT5C or NT5M | -
MAR04644: 5,10-Methylenetetrahydrofolate:dUMP C-methyltransferase | 5,10-methylene-THF + dUMP → dihydrofolate + dTMP | cytosol | 2.1.1.45 | TYMS | 15375535, 15992031, 34155, 3567221, 8621617
MAR04672: dCTP aminohydrolase | dCTP + H2O → dUTP + NH3 | cytosol | 3.5.4.13 | - | -
MAR11398: DUTP Diphosphatase | dUTP + H2O → dUMP + H+ + PPi | cytosol | - | - | -
MAR04675: ATP:dUDP phosphotransferase | ATP + dUDP → ADP + dUTP | mitochondria | 2.7.4.6 | NME3 or NME4 or NME7 or NME6 or NME1 or NME2 | 132087
MAR04643: dUTP nucleotidohydrolase | dUTP + H2O → dUMP + H+ + PPi | mitochondria | 3.6.1.23, 3.6.1.9 | DUT | 8631816
MAR06621: 2'-deoxyuridine 5'-triphosphate:oxydized-thioredoxin 2'-oxidoreductase | dUTP + H2O + oxidized thioredoxin ⇌ thioredoxin + UTP | mitochondria | 1.17.4.1 | (RRM2B and TXN2 and RRM1 and RRM2) or (RRM2B and TXN and RRM1 and RRM2) | 6997299, 8483833
MAR05415: 2'-deoxyadenosine 5'-diphosphate:oxidized-thioredoxin 2'-oxidoreductase | dADP + H2O + mitooxidized thioredoxin → ADP + mitothioredoxin | mitochondria | 1.17.4.1 | (RRM2B and TXN2 and RRM1 and RRM2) or (RRM2B and TXN and RRM1 and RRM2) | 5553404, 5671058
MAR05417: NADPH:oxidized-thioredoxin oxidoreductase | H+ + mitooxidized thioredoxin + NADPH → mitothioredoxin + NADP+ | mitochondria | 1.8.1.9 | TXNRD2 or TXNRD3 or TXNRD1 | 5553404, 5671058
MAR06615: nucleoside-diphosphate kinase (dADP) | dADP + dTTP ⇌ dATP + dTDP | mitochondria | 2.7.4.6 | NME3 or NME4 or NME7 or NME6 or NME1 or NME2 | 3026468
MAR06612: deoxythymidylate kinase (dADP) | dADP + dTDP ⇌ dATP + dTMP | mitochondria | 2.7.4.9 | DTYMK | 8024690
MAR04484: thymidylate 5'-phosphohydrolase | dTMP + H2O → Pi + thymidine | mitochondria | 3.1.3.5, 3.1.3.35 | ACP3 or NT5C3A or NT5C or NT5E or NT5C1B or NT5M | 14235544, 15262124, 15990964
MAR08274: DTMP Kinase in Mitochondria | ATP + dTMP → ADP + dTDP | mitochondria | 2.7.4.9 | DTYMK | 17403938
MAR06616: nucleoside-diphosphate kinase (dADP) | dADP + dTTP ⇌ dATP + dTDP | nucleus | 2.7.4.6 | NME3 or NME4 or NME7 or NME6 or NME1 or NME2 | 3026468
MAR06613: deoxythymidylate kinase (dADP) | dADP + dTDP ⇌ dATP + dTMP | nucleus | 2.7.4.9 | DTYMK | 8024690
MAR06622: 2'-deoxyuridine 5'-triphosphate:oxydized-thioredoxin 2'-oxidoreductase | thioredoxin + UTP → dUTP + H2O + oxidized thioredoxin | nucleus | 1.17.4.1 | (RRM2B and TXN2 and RRM1 and RRM2) or (RRM2B and TXN and RRM1 and RRM2) | 6997299, 8483833
MAR06624: thymidine kinase (deoxyuridine) | deoxyuridine + dGTP → dGDP + dUMP + H+ | mitochondria | 2.7.1.21 | TK2 | 11812127
MAR05416: 2'-deoxyguanosine 5'-diphosphate:oxidized-thioredoxin 2'-oxidoreductase | dGDP + H2O + mitooxidized thioredoxin → GDP + mitothioredoxin | mitochondria | 1.17.4.1 | (RRM2B and TXN2 and RRM1 and RRM2) or (RRM2B and TXN and RRM1 and RRM2) | 5553404, 5671058
MAR08072: 2-deoxy-D-ribose-1-phosphate hydrolysis | 2-deoxy-D-ribose-1-phosphate + H2O → deoxyribose + Pi | cytosol | - | - | -
MAR08637: Cytosine aminohydrolase | cytosine + H2O → NH3 + uracil | cytosol | - | - | -

Genes: ITPA, ENTPD1, ENTPD3, ENTPD8, AGXT2, TXNRD3, TXNRD1, UCK1, UCK2, NT5C2, NT5C1A, NT5C3A, NT5C, NT5E, NT5C3B, NT5C1B, NT5M, NME3, NME4, NME6, NME1, NME2, CMPK1, CTPS2, CTPS1, CAD, UMPS, ACP3, RBAK, ENTPD2, CANT1, ENTPD5, ENTPD4, ENTPD6, NUDT14, ENPP1, PKM, PKLR, UPRT, DPYD, DPYS, TYMP, DCK, AICDA, CDA, DHODH, UPP2, UPP1, APOBEC4, NME7, DTYMK, DUT, TYMS, UCKL1, UPB1, RRM2B, TXN2, RRM1, RRM2, TXN, TXNRD2, TK2, RPUSD4